# Cardiolipin Biosynthesis CL(20:5(5Z,8Z,11Z,14Z,17Z)/14:0/20:5(5Z,8Z,11Z,14Z,17Z)/16:1(9Z)) (SMP0229492)

Organism: Homo sapiens
Category: Metabolite Pathway / Metabolic

## Reactions among these elements
1. Dihydroxyacetone phosphate + NADH => Glycerol 3-phosphate + NAD; enzyme: Glycerol-3-phosphate dehydrogenase [NAD(+)], cytoplasmic (GPD1)
2. Eicosapentaenoyl-CoA + Glycerol 3-phosphate => Coenzyme A + LysoPA(20:5(5Z,8Z,11Z,14Z,17Z)/0:0); enzyme: Glycerol-3-phosphate acyltransferase (GPAM)

## Proteins
Glycerol-3-phosphate dehydrogenase [NAD(+)], cytoplasmic (GPD1, P21695); 1-Acyl-sn-glycerol-3-phosphate acyltransferase epsilon (AGPAT5, Q9NUQ2); Phosphatidate cytidylyltransferase 2 (CDS2, O95674); CDP-diacylglycerol--glycerol-3-phosphate 3-phosphatidyltransferase, mitochondrial (PGS1, Q32NB8); Phosphatidylglycerophosphatase and protein-tyrosine phosphatase 1 (PTPMT1, Q8WUK0); Cardiolipin synthase (CRLS1, Q9UJA2); Glycerol-3-phosphate acyltransferase

## Genes in the diagram
GPAM

## Metabolites
Coenzyme A; Cytidine monophosphate; Cytidine triphosphate; Dihydroxyacetone phosphate; Eicosapentaenoyl-CoA; Glycerol 3-phosphate; Hydrogen Ion; LysoPA(20:5(5Z,8Z,11Z,14Z,17Z)/0:0); NAD; NADH; PA(20:5(5Z,8Z,11Z,14Z,17Z)/14:0); PG(16:0/16:0); Phosphate; Pyrophosphate; Tetradecanoyl-CoA ; Water

## Summary
Cardiolipin (CL) is an important component of the inner mitochondrial membrane where it constitutes about 20% of the total lipid composition. It is essential for the optimal function of numerous enzymes that are involved in mitochondrial energy metabolism (Wikipedia). Cardiolipin biosynthesis occurs mainly in the mitochondria, but there also exists an alternative synthesis route for CDP-diacylglycerol that takes place in the endoplasmic reticulum. This second route may supplement this pathway. All membrane-localized enzymes are coloured dark green in the image. First, dihydroxyacetone phosphate (or glycerone phosphate) from glycolysis is used by the cytosolic enzyme glycerol-3-phosphate dehydrogenase [NAD(+)] to synthesize sn-glycerol 3-phosphate. Second, the mitochondrial outer membrane enzyme glycerol-3-phosphate acyltransferase esterifies an acyl-group to the sn-1 position of sn-glycerol 3-phosphate to form 1-acyl-sn-glycerol 3-phosphate (lysophosphatidic acid or LPA). Third, the enzyme 1-acyl-sn-glycerol-3-phosphate acyltransferase converts LPA into phosphatidic acid (PA or 1,2-diacyl-sn-glycerol 3-phosphate) by esterifying an acyl-group to the sn-2 position of the glycerol backbone. PA is then transferred to the inner mitochondrial membrane to continue cardiolipin synthesis. Fourth, magnesium-dependent phosphatidate cytidylyltransferase catalyzes the conversion of PA into CDP-diacylglycerol. Fifth, CDP-diacylglycerol--glycerol-3-phosphate 3-phosphatidyltransferase synthesizes phosphatidylglycerophosphate (PGP). Sixth, phosphatidylglycerophosphatase and protein-tyrosine phosphatase dephosphorylates PGP to form phosphatidylglycerol (PG). Last, cardiolipin synthase catalyzes the synthesis of cardiolipin by transferring a phosphatidyl group from a second CDP-diacylglycerol to PG. It requires a divalent metal cation cofactor.

## References
PMID 16678169, PMID 21173190, PMID 22409430, PMID 16460752, PMID 24549054, PMID 7772607, PMID 14702039, PMID 17974005